# Quorum sensing - Alteromonas mediterranea 615
KEGG pathway amh02024
Organism: Alteromonas mediterranea 615 (Prokaryotes > Bacteria > other Gammaproteobacteria > Alteromonas)
Genes are placed on KEGG's reference pathway by orthology. The organism may not use every step.
Class: Cellular Processes > Cellular community - prokaryotes

Interactions and regulation (reference wiring, genes placed by orthology):
- I633_06840 [glrK] activates I633_06850 [glrR] by phosphorylation.
- I633_13050 [crp]/I633_17775 [crp] induces expression of I633_19435 [zur].

Genes:
- I633_19370: RNA-binding protein Hfq [K03666]
- I633_07355: anthranilate synthase component I [K01657; EC 4.1.3.27]
- I633_07350: glutamine amido-transferase [K01658; EC 4.1.3.27]
- I633_04845: rhamnosyltransferase [K12990; EC 2.4.1.-]
- I633_06790: phospho-2-dehydro-3-deoxyheptonate aldolase [K01626; EC 2.5.1.54]
- I633_06840: two-component system sensor kinase [K07711; EC 2.7.13.3]
- I633_06850: two-component system response regulator [K07715]
- I633_18955: glutamate decarboxylase [K01580; EC 4.1.1.15]
- I633_16535: signal peptide prediction [K02055]
- I633_04160: extracellular ligand-binding receptor [K01999]
- I633_13070: acyl-CoA synthase [K01897; EC 6.2.1.3]
- I633_13350: acyl-CoA synthetase [K01897; EC 6.2.1.3]
- I633_03660: long-chain-fatty-acid--CoA ligase [K01897; EC 6.2.1.3]
- I633_00575: AMP-dependent synthetase and ligase [K01897; EC 6.2.1.3]
- I633_12350: AMP-binding protein [K01897; EC 6.2.1.3]
- I633_13050: cyclic nucleotide-binding protein [K10914]
- I633_17775: cAMP-binding protein - catabolite protein activator and regulatory subunit of cAMP-dependent protein kinase [K10914]
- I633_19435: ferric uptake regulator family protein [K09823]
- I633_01075: GTP cyclohydrolase II [K01497; EC 3.5.4.25]
- I633_13760: Riboflavin biosynthesis protein RibD [K11752; EC 3.5.4.26, 1.1.1.193]
- I633_21515: inner membrane protein [K03217]
- I633_19140: preprotein translocase subunit SecE [K03073]
- I633_09845: protein-export membrane protein secG [K03075]
- yajC (I633_14345): preprotein translocase subunit YajC [K03210]
- I633_18880: signal recognition particle GTPase [K03110]
- I633_02450: preprotein translocase subunit SecB [K03071]
- I633_06670: signal recognition particle protein [K03106; EC 3.6.5.4]
